Fatty acid oxidation in Klebsiella sp. 1_1_55
Subsystem of AGORA 1.03 Klebsiella sp. 1_1_55, a genome-scale metabolic model of Klebsiella sp. 1_1_55. It holds 9 reactions and 13 genes.

reaction | equation | compartment | EC | gene rule | PMID
ACACT2r: acetyl-CoA C-acyltransferase (butanoyl-CoA) (r) | Acetyl-CoA + Butanoyl-CoA <-> 3-Oxohexanoyl-CoA + CoA | cytosol | 2.3.1.16, 2.3.1.9 | 469608.3.peg.1360 or 469608.3.peg.1416 or 469608.3.peg.1416 or 469608.3.peg.1435 or 469608.3.peg.3182 or 469608.3.peg.3182 or 469608.3.peg.4954 or 469608.3.peg.4954 or 469608.3.peg.638 or 469608.3.peg.638 or 469608.3.peg.927 or 469608.3.peg.927 | -
ACACT3r: acetyl-CoA C-acyltransferase (hexanoyl-CoA) (r) | Acetyl-CoA + Hexanoyl-CoA (n-C6:0CoA) <-> 3-Oxooctanoyl-CoA + CoA | cytosol | 2.3.1.9 | 469608.3.peg.1416 or 469608.3.peg.3182 or 469608.3.peg.4954 or 469608.3.peg.638 or 469608.3.peg.927 | -
ACACT4r: acetyl-CoA C-acyltransferase (octanoyl-CoA) (r) | Acetyl-CoA + Octanoyl-CoA (n-C8:0CoA) <-> 3-Oxodecanoyl-CoA + CoA | cytosol | 2.3.1.16, 2.3.1.9 | 469608.3.peg.1416 or 469608.3.peg.3182 or 469608.3.peg.4954 or 469608.3.peg.638 or 469608.3.peg.927 | -
ACACT5r: acetyl-CoA C-acyltransferase (decanoyl-CoA) (r) | Acetyl-CoA + Decanoyl-CoA (n-C10:0CoA) <-> 3-Oxododecanoyl-CoA + CoA | cytosol | 2.3.1.9 | 469608.3.peg.1416 or 469608.3.peg.3182 or 469608.3.peg.4954 or 469608.3.peg.638 or 469608.3.peg.927 | -
ACACT6r: acetyl-CoA C-acyltransferase (dodecanoyl-CoA) (r) | Acetyl-CoA + Dodecanoyl-CoA (n-C12:0CoA) <-> 3-Oxotetradecanoyl-CoA + CoA | cytosol | 2.3.1.16, 2.3.1.9 | 469608.3.peg.1416 or 469608.3.peg.3182 or 469608.3.peg.4954 or 469608.3.peg.638 or 469608.3.peg.927 | -
ACACT7r: acetyl-CoA C-acyltransferase (tetradecanoyl-CoA) (r) | Acetyl-CoA + Tetradecanoyl-CoA (n-C14:0CoA) <-> 3-oxopalmitoyl-CoA(4-) + CoA | cytosol | 2.3.1.155, 2.3.1.16, 2.3.1.9 | 469608.3.peg.1416 or 469608.3.peg.3182 or 469608.3.peg.4954 or 469608.3.peg.638 or 469608.3.peg.927 | -
ACCOAC: Acetyl Coenzyme A Carboxylase | Acetyl-CoA + ATP + Bicarbonate -> ADP + H+ + Malonyl-CoA + phosphate | cytosol | 6.4.1.2 | 469608.3.peg.1890 | -
MCOATA: Malonyl Coenzyme A-Acp Transacylase | acyl carrier protein + Malonyl-CoA <-> CoA + Malonyl-[acyl-carrier protein] | cytosol | 2.3.1.-, 2.3.1.0, 2.3.1.39 | 469608.3.peg.1346 or 469608.3.peg.2235 | -
ACOATA: Acetyl Coenzyme A Acp Transacylase | acyl carrier protein + Acetyl-CoA <-> Acetyl-ACP + CoA | cytosol | 2.3.1.-, 2.3.1.179, 2.3.1.180 | 469608.3.peg.1107 and 469608.3.peg.2234 and 469608.3.peg.2238 | -